L-lysine degradation XI in an organism or community that the file does not name
Subsystem of alpha_day_rs (Subasree514/Flux_Simulations), a genome-scale metabolic model of an organism or community that the file does not name. It holds 3 reactions.

- 2K-ADIPATE + CO-A + NAD => CARBON-DIOXIDE + GLUTARYL-COA + NADH in the mitochondrion. 2-KETO-ADIPATE-DEHYDROG-RXN:NIL, no gene assigned.
- Allysine + NAD + H2O => L-2-aminoadipate + NADH + 2 H+ in the cytoplasm. ALLYSINE-DEHYDROG-RXN:NIL (EC 1.2.1.31), no gene assigned.
- 2-KETOGLUTARATE + L-2-aminoadipate => 2K-ADIPATE + L-Glutamate in the cytoplasm. 2-AMINOADIPATE-AMINOTRANSFERASE-RXN:2-aminoadipate aminotransferase (EC 2.6.1.39), no gene assigned.